One subsystem of mergedModel (LewisLabUCSD/celegans_reconciliation), a genome-scale metabolic model of Caenorhabditis elegans: 10 reactions and 83 genes.

1. retinol:NAD+ oxidoreductase
   NAD+ + all-trans-retinol ⇌ H+ + NADH + Retinal  (cytosol)
   Genes: ((adh-5 [WBGene00019240] or Y50D4C.2 [WBGene00021747]) or (D2063.1 [WBGene00017060] or adh-1 [WBGene00010790] or sodh-2 [WBGene00010791])) or (dhs-19 [WBGene00000982] or dhs-3 [WBGene00000967])
   Note: GENE_LIST: Y50D4C.2; dhs-3; H24K24.3; D2063.1; dhs-19; sodh-2; sodh-1
Equation: [c] : retinol + nad = retinal + nadh + h

2. all trans retinal demand
   Retinal →  (cytosol)
   Genes: NA
   Note: GENE_LIST:
Equation: retinal[c] =

3. UDP-glucuronate-retinol glucuronyltransferase
   UDP-D-glucuronate + Retinoate → UDP + retinoyl glucuronide  (cytosol)
   Genes: C03A7.13 [WBGene00015371] or C55H1.1 [WBGene00016959] or F10D2.8 [WBGene00017337] or F54C1.1 [WBGene00018789] or H10D18.6 [WBGene00019181] or ugt-67 [WBGene00019235] or K04A8.10 [WBGene00019379] or ugt-1 [WBGene00007072] or ugt-10 [WBGene00020594] or ugt-11 [WBGene00020593] or ugt-12 [WBGene00020592] or ugt-13 [WBGene00019232] or ugt-14 [WBGene00019233] or ugt-15 [WBGene00008097] or ugt-16 [WBGene00013901] or ugt-17 [WBGene00007422] or ugt-18 [WBGene00013900] or ugt-19 [WBGene00019515] or ugt-2 [WBGene00007073] or ugt-20 [WBGene00019516] or ugt-21 [WBGene00007885] or ugt-22 [WBGene00007455] or ugt-23 [WBGene00007650] or ugt-24 [WBGene00016762] or ugt-25 [WBGene00015692] or ugt-26 [WBGene00015695] or ugt-27 [WBGene00015694] or ugt-29 [WBGene00021709] or ugt-3 [WBGene00013903] or ugt-30 [WBGene00011340] or ugt-31 [WBGene00021464] or ugt-32 [WBGene00018543] or ugt-33 [WBGene00007946] or ugt-34 [WBGene00009255] or ugt-35 [WBGene00044286] or ugt-36 [WBGene00017315] or ugt-37 [WBGene00017332] or ugt-38 [WBGene00017333] or ugt-39 [WBGene00017329] or ugt-4 [WBGene00013905] or ugt-40 [WBGene00017331] or ugt-41 [WBGene00017336] or ugt-42 [WBGene00017959] or ugt-43 [WBGene00008485] or ugt-44 [WBGene00008486] or ugt-45 [WBGene00021372] or ugt-46 [WBGene00015141] or ugt-47 [WBGene00011006] or ugt-48 [WBGene00015965] or ugt-49 [WBGene00007070] or ugt-5 [WBGene00013906] or ugt-50 [WBGene00011564] or ugt-51 [WBGene00015369] or ugt-52 [WBGene00018931] or ugt-53 [WBGene00020182] or ugt-54 [WBGene00012013] or ugt-55 [WBGene00011452] or ugt-56 [WBGene00011453] or ugt-58 [WBGene00009450] or ugt-59 [WBGene00011238] or ugt-6 [WBGene00013904] or ugt-60 [WBGene00007402] or ugt-61 [WBGene00018206] or ugt-62 [WBGene00010904] or ugt-63 [WBGene00015449] or ugt-64 [WBGene00015577] or ugt-65 [WBGene00008583] or ugt-7 [WBGene00015739] or ugt-8 [WBGene00019234] or ugt-9 [WBGene00020587]
   Note: GENE_LIST: C03A7.13; C55H1.1; K04A8.10; ugt-8; ugt-9; ugt-6; ugt-7; ugt-4; ugt-5; ugt-2; ugt-3; ugt-14; ugt-1; ugt-61; ugt-60; ugt-49; ugt-48; ugt-65; ugt-64; ugt-19; ugt-43; ugt-42; ugt-41; ugt-40; ugt-47; ugt-46; ugt-45; ugt-44; ugt-29; ugt-25; ugt-24; ugt-27; ugt-26; ugt-21; ugt-20; ugt-23; ugt-22; F54C1.1; F10D2.12; ugt-63; ugt-10; ugt-62; ugt-11; ugt-12; ugt-17; ugt-13; ugt-58; ugt-59; H10D18.6; ugt-54; ugt-55; ugt-56; ugt-15; ugt-50; ugt-51; ugt-52; ugt-53; ugt-18; H23N18.4; ugt-16; ugt-38; ugt-39; ugt-36; ugt-37; ugt-34; ugt-35; ugt-32; ugt-33; ugt-30; ugt-31
Equation: [c] : retn + udpg

4. all-trans-retinyl ester acylhydrolase, 11-cis-retinol forming
   H2O + all-trans-retinyl palmitate ⇌ H+ + Hexadecanoate (n-C16:0) + cis-11-retinol  (cytosol)
   Genes: bcmo-2 [WBGene00018755]
   Note: GENE_LIST: bcmo-2
Equation: [c] : retpalm + h2o = retinol-cis-11 + hdca + h

5. Palmitoyl-CoA:retinol O-acyltransferase (cis)
   Palmitoyl-CoA (n-C16:0CoA) + cis-11-retinol ⇌ CoA + 11-cis-Retinyl palmitate  (cytosol)
   Genes: mboa-2 [WBGene00010408]
   Note: GENE_LIST: mboa-2
Equation: [c] : pmtcoa + retinol-cis-11 = coa + retpalm-cis-11

6. cis-retinyl ester demand
   11-cis-Retinyl palmitate →  (cytosol)
   Genes: NA
   Note: GENE_LIST:
Equation: retpalm-cis-11[c] =

7. retinol isomerase (9-cis)
   all-trans-retinol ⇌ 9-cis-retinol  (cytosol)
   Genes: unknown gene
   Note: GENE_LIST:
Equation: [c] : retinol = retinol-9-cis

8. retinol dehydrogenase (9-cis,NADH)
   NADP+ + 9-cis-retinol ⇌ H+ + NADPH + cis-9-retinal  (cytosol)
   Genes: (dhrs-4 [WBGene00010063] or dhs-13 [WBGene00000976]) or C27D8.4 [WBGene00007780]
   Note: GENE_LIST: dhrs-4; C27D8.4; dhs-13
Equation: [c] : retinol-9-cis + nadp = retinal-cis-9 + nadph + h

9. cis-retinal demand
   cis-9-retinal →  (cytosol)
   Genes: NA
   Note: GENE_LIST:
Equation: retinal-cis-9[c] =

10. all trans retinyl ester demand
   all-trans-retinyl palmitate →  (cytosol)
   Genes: NA
   Note: GENE_LIST:
Equation: retpalm[c] =

Genes: NA, adh-5, Y50D4C.2, D2063.1, adh-1, sodh-2, dhs-19, dhs-3, C03A7.13, C55H1.1, F10D2.8, F54C1.1, H10D18.6, ugt-67, K04A8.10, ugt-1, ugt-10, ugt-11, ugt-12, ugt-13, ugt-14, ugt-15, ugt-16, ugt-17, ugt-18, ugt-19, ugt-2, ugt-20, ugt-21, ugt-22, ugt-23, ugt-24, ugt-25, ugt-26, ugt-27, ugt-29, ugt-3, ugt-30, ugt-31, ugt-32, ugt-33, ugt-34, ugt-35, ugt-36, ugt-37, ugt-38, ugt-39, ugt-4, ugt-40, ugt-41, ugt-42, ugt-43, ugt-44, ugt-45, ugt-46, ugt-47, ugt-48, ugt-49, ugt-5, ugt-50, ugt-51, ugt-52, ugt-53, ugt-54, ugt-55, ugt-56, ugt-58, ugt-59, ugt-6, ugt-60, ugt-61, ugt-62, ugt-63, ugt-64, ugt-65, ugt-7, ugt-8, ugt-9, mboa-2, dhrs-4, dhs-13, C27D8.4, bcmo-2

Subsystem: Retinol metabolism